Folate metabolism in Homo sapiens
Subsystem of Generic genome-scale metabolic model of Homo sapiens (lalith747/se23ucab012-imat-metabolic-pipeline), a genome-scale metabolic model of Homo sapiens. It holds 64 reactions and 18 genes.

1. 5,6,7,8-tetrahydrobiopterin:NAD+ oxidoreductase (MAR03925), EC 1.5.1.34
   dihydrobiopterin + H+ + NADH <=> NAD+ + tetrahydrobiopterin  (cytosol)
   Genes: QDPR
   Evidence: PMID 7317032

2. dihydrofolate:NAD+ oxidoreductase (MAR04654), EC 1.5.1.3
   folate + NADH <=> dihydrofolate + NAD+  (cytosol)
   Genes: DHFR2 or DHFR
   Evidence: PMID 15153070, 1631094, 6882460

3. 5,6,7,8-tetrahydrofolate:NAD+ oxidoreductase (MAR04332), EC 1.5.1.3
   dihydrofolate + H+ + NADH <=> NAD+ + THF  (cytosol)
   Genes: DHFR2 or DHFR
   Evidence: PMID 15153070, 1631094, 6882460

4. formaldehyde to 5,10-methylene-THF conversion (MAR03972)
   formaldehyde + THF => 5,10-methylene-THF + H2O  (cytosol)

5. 5,10-methylenetetrahydrofolate:NADP+ oxidoreductase (MAR04442), EC 1.5.1.5
   5,10-methenyl-THF + NADPH <=> 5,10-methylene-THF + NADP+  (cytosol)
   Genes: MTHFD1
   Evidence: PMID 12937168, 14597174, 15033905, 16171773, 23838, 3053686, 8218174

6. 5-methyltetrahydrofolate:NADP+ oxidoreductase (MAR04446), EC 1.5.1.20
   5,10-methylene-THF + 2 H+ + NADPH => 5-methyl-THF + NADP+  (cytosol)
   Genes: MTHFR
   Evidence: PMID 7920641

7. 5-methyltetrahydrofolate:NAD+ oxidoreductase (MAR04448), EC 1.5.1.20
   5,10-methylene-THF + 2 H+ + NADH => 5-methyl-THF + NAD+  (cytosol)
   Genes: MTHFR
   Evidence: PMID 1119805, 2383427

8. 5,10-methylenetetrahydrofolate:NAD+ oxidoreductase (MAR08144), EC 1.5.1.5
   5,10-methenyl-THF + NADH <=> 5,10-methylene-THF + NAD+  (cytosol)
   Genes: MTHFD1

9. 5,6,7,8-tetrahydrofolate:NADP+ oxidoreductase (MAR04333), EC 1.5.1.3
   dihydrofolate + H+ + NADPH <=> NADP+ + THF  (cytosol)
   Genes: DHFR2 or DHFR
   Evidence: PMID 15153070, 16171773, 1631094, 6882460, 962851

10. Formate:tetrahydrofolate ligase (ADP-forming) (MAR04338), EC 3.5.4.9, 6.3.4.3
   ATP + formate + THF => 10-formyl-THF + ADP + Pi  (cytosol)
   Genes: MTHFD1
   Evidence: PMID 12024029, 16171773, 3053686

11. 10-formyltetrahydrofolate:NADP+ oxidoreductase (MAR04336), EC 1.5.1.6
   10-formyl-THF + H2O + NADP+ => CO2 + H+ + NADPH + THF  (cytosol)
   Genes: ALDH1L2 or ALDH1L1
   Evidence: PMID 10204077, 12065246, 2733692, 3196754

12. folylpolyglutamate synthase (glutamate) (MAR08108), EC 6.3.2.17
   4 ATP + 4 glutamate + THF => 4 ADP + 4 H+ + pentaglutamyl-folate(THF) + 4 Pi  (cytosol)
   Genes: FPGS

13. folylpolyglutamate synthase (glutamate) (MAR08109), EC 6.3.2.17
   ATP + glutamate + pentaglutamyl-folate(THF) => ADP + H+ + hexaglutamyl-folate(THF) + Pi  (cytosol)
   Genes: FPGS

14. folylpolyglutamate synthase (glutamate) (MAR08110), EC 6.3.2.17
   ATP + glutamate + hexaglutamyl-folate(THF) => ADP + H+ + heptaglutamyl-folate(THF) + Pi  (cytosol)
   Genes: FPGS

15. 5,10-Methenyltetrahydrofolate 5-hydrolase (decyclizing) (MAR04503), EC 3.5.4.9
   10-formyl-THF + H+ <=> 5,10-methenyl-THF + H2O  (cytosol)
   Genes: MTHFD1
   Evidence: PMID 12937168, 16171773, 3053686

16. 5-Formiminotetrahydrofolate ammonia-lyase (cyclizing) (MAR03929), EC 4.3.1.4
   5,10-methenyl-THF + NH3 <=> 5-formiminotetrahydrofolate + H+  (cytosol)
   Genes: FTCD
   Evidence: PMID 10673422, 10773664, 14697341, 15272307, 7050870

17. 10-Formyltetrahydrofolate:L-glutamate ligase (ADP-forming) (MAR07908), EC 6.3.2.17
   10-formyl-THF + 4 ATP + 4 glutamate => 10-formyl-THF-glu(5) + 4 ADP + 4 H+ + 4 Pi  (cytosol)
   Genes: FPGS

18. folylpolyglutamate synthase (10-formyl-THF-glu(5)) (MAR07910), EC 6.3.2.17
   10-formyl-THF-glu(5) + ATP + glutamate => 10-formyl-THF-glu(6) + ADP + H+ + Pi  (cytosol)
   Genes: FPGS

19. folylpolyglutamate synthase (10-formyl-THF-glu(6)) (MAR07912), EC 6.3.2.17
   10-formyl-THF-glu(6) + ATP + glutamate => 10-formyl-THF-glu(7) + ADP + H+ + Pi  (cytosol)
   Genes: FPGS

20. dihydrofolate:NADP+ oxidoreductase (MAR04655), EC 1.5.1.3
   folate + NADPH <=> dihydrofolate + NADP+  (cytosol)
   Genes: DHFR2 or DHFR
   Evidence: PMID 15153070, 16171773, 1631094, 4396284, 6882460, 962851

21. folylpolyglutamate synthase (dihydrofolate) (MAR08105), EC 6.3.2.17
   4 ATP + dihydrofolate + 4 glutamate => 4 ADP + 4 H+ + pentaglutamyl-folate(DHF) + 4 Pi  (cytosol)
   Genes: FPGS

22. folylpolyglutamate synthase (glutamate) (MAR08106), EC 6.3.2.17
   ATP + glutamate + pentaglutamyl-folate(DHF) => ADP + H+ + hexaglutamyl-folate(DHF) + Pi  (cytosol)
   Genes: FPGS

23. folylpolyglutamate synthase (glutamate) (MAR08107), EC 6.3.2.17
   ATP + glutamate + hexaglutamyl-folate(DHF) => ADP + H+ + heptaglutamyl-folate(DHF) + Pi  (cytosol)
   Genes: FPGS

24. dihydrofolate:NADP+ oxidoreductase (MAR04656), EC 1.5.1.3
   folate + NADPH => dihydrofolate + NADP+  (mitochondria)
   Genes: DHFR2 or DHFR
   Evidence: PMID 15153070, 16171773, 1631094, 4396284, 6882460, 962851

25. 5,6,7,8-tetrahydrofolate:NADP+ oxidoreductase (MAR04335), EC 1.5.1.3
   dihydrofolate + H+ + NADPH <=> NADP+ + THF  (mitochondria)
   Genes: DHFR2 or DHFR
   Evidence: PMID 15153070, 16171773, 1631094, 6882460, 962851

26. Formate:tetrahydrofolate ligase (ADP-forming) (MAR04340), EC 3.5.4.9, 6.3.4.3
   ATP + formate + THF => 10-formyl-THF + ADP + Pi  (mitochondria)
   Genes: MTHFD2 or MTHFD1L or MTHFD2L
   Evidence: PMID 12024029, 16171773, 3053686

27. 5,10-Methenyltetrahydrofolate 5-hydrolase (decyclizing) (MAR04505), EC 3.5.4.9
   10-formyl-THF + H+ <=> 5,10-methenyl-THF + H2O  (mitochondria)
   Genes: MTHFD2 or MTHFD1L or MTHFD2L
   Evidence: PMID 12937168, 16171773, 3053686

28. 5,10-methylenetetrahydrofolate:NAD+ oxidoreductase (MAR04440), EC 1.5.1.15
   5,10-methenyl-THF + NADH <=> 5,10-methylene-THF + NAD+  (mitochondria)
   Genes: MTHFD2 or MTHFD2L
   Evidence: PMID 12024029, 1392622, 16171773, 3258307, 8218174

29. 5,10-methylenetetrahydrofolate:NADP+ oxidoreductase (MAR04444), EC 1.5.1.5
   5,10-methenyl-THF + NADPH <=> 5,10-methylene-THF + NADP+  (mitochondria)
   Genes: MTHFD2 or MTHFD1 or MTHFD1L
   Evidence: PMID 12937168, 14597174, 15033905, 16171773, 23838, 3053686, 8218174

30. serine hydroxymethyltransferase (5,10-methenyl-THF) (MAR04665), EC 2.1.2.10
   5,10-methenyl-THF + H2O => 5-formyl-THF + H+  (mitochondria)
   Genes: SHMT2
   Evidence: PMID 11087421

31. 5-Formyltetrahydrofolate cyclo-ligase (ADP-forming) (MAR04666), EC 6.3.3.2
   5-formyl-THF + ATP => 5,10-methenyl-THF + ADP + Pi  (mitochondria)
   Genes: MTHFS
   Evidence: PMID 12207015, 12764149, 8522195

32. 10-Formyltetrahydrofolate:L-glutamate ligase (ADP-forming) (MAR07909), EC 6.3.2.17
   10-formyl-THF + 4 ATP + 4 glutamate => 10-formyl-THF-glu(5) + 4 ADP + 4 H+ + 4 Pi  (mitochondria)
   Genes: FPGS

33. folylpolyglutamate synthase (10-formyl-THF-glu(5)) (MAR07911), EC 6.3.2.17
   10-formyl-THF-glu(5) + ATP + glutamate => 10-formyl-THF-glu(6) + ADP + H+ + Pi  (mitochondria)
   Genes: FPGS

34. folylpolyglutamate synthase (10-formyl-THF-glu(6)) (MAR07913), EC 6.3.2.17
   10-formyl-THF-glu(6) + ATP + glutamate => 10-formyl-THF-glu(7) + ADP + H+ + Pi  (mitochondria)
   Genes: FPGS

35. folylpolyglutamate synthase (glutamate) (MAR08115), EC 6.3.2.17
   4 ATP + 4 glutamate + THF => 4 ADP + 4 H+ + pentaglutamyl-folate(THF) + 4 Pi  (mitochondria)
   Genes: FPGS

36. folylpolyglutamate synthase (glutamate) (MAR08116), EC 6.3.2.17
   ATP + glutamate + pentaglutamyl-folate(THF) => ADP + H+ + hexaglutamyl-folate(THF) + Pi  (mitochondria)
   Genes: FPGS

37. folylpolyglutamate synthase (glutamate) (MAR08117), EC 6.3.2.17
   ATP + glutamate + hexaglutamyl-folate(THF) => ADP + H+ + heptaglutamyl-folate(THF) + Pi  (mitochondria)
   Genes: FPGS

38. folylpolyglutamate synthase (dihydrofolate) (MAR08112), EC 6.3.2.17
   4 ATP + dihydrofolate + 4 glutamate => 4 ADP + 4 H+ + pentaglutamyl-folate(DHF) + 4 Pi  (mitochondria)
   Genes: FPGS

39. folylpolyglutamate synthase (glutamate) (MAR08113), EC 6.3.2.17
   ATP + glutamate + pentaglutamyl-folate(DHF) => ADP + H+ + hexaglutamyl-folate(DHF) + Pi  (mitochondria)
   Genes: FPGS

40. folylpolyglutamate synthase (glutamate) (MAR08114), EC 6.3.2.17
   ATP + glutamate + hexaglutamyl-folate(DHF) => ADP + H+ + heptaglutamyl-folate(DHF) + Pi  (mitochondria)
   Genes: FPGS

41. GTP 3',8-cyclase [(8S)-3',8-cyclo-7,8-dihydroguanosine 5'-triphosphate-forming] (MAR07145), EC 4.1.99.22, 4.6.1.17
   GTP + H2O => cPMP + PPi  (cytosol)
   Genes: MOCS1

42. molybdenum cofactor synthesis (cPMP) (MAR07146), EC 2.8.1.12
   cPMP + 7 H+ + 8 NADPH + 2 PAPS => 8 H2O + molybdopterin + 8 NADP+ + 2 PAP  (cytosol)
   Genes: MOCS2

43. ATP:molybdopterin adenylyltransferase (MAR07147), EC 2.7.7.75
   ATP + H+ + molybdopterin => adenylated molybdopterin + PPi  (cytosol)
   Genes: GPHN

44. gamma-glutamyl hydrolase (10-formyl-THF-glu(7)) (MAR07922), EC 3.4.19.9
   10-formyl-THF-glu(7) + H2O => 10-formyl-THF-glu(6) + glutamate  (extracellular)
   Genes: GGH

45. gamma-glutamyl hydrolase (10-formyl-THF-glu(6)) (MAR07921), EC 3.4.19.9
   10-formyl-THF-glu(6) + H2O => 10-formyl-THF-glu(5) + glutamate  (extracellular)
   Genes: GGH

46. gamma-glutamyl hydrolase (10-formyl-THF-glu(5)) (MAR07920), EC 3.4.19.9
   10-formyl-THF-glu(5) + 4 H2O => 10-formyl-THF + 4 glutamate  (extracellular)
   Genes: GGH

47. gamma-glutamyl hydrolase (10-formyl-THF-glu(7)) (MAR07925), EC 3.4.19.9
   10-formyl-THF-glu(7) + H2O => 10-formyl-THF-glu(6) + glutamate  (lysosome)
   Genes: GGH

48. gamma-glutamyl hydrolase (10-formyl-THF-glu(6)) (MAR07919), EC 3.4.19.9
   10-formyl-THF-glu(6) + H2O => 10-formyl-THF-glu(5) + glutamate  (lysosome)
   Genes: GGH

49. gamma-glutamyl hydrolase (10-formyl-THF-glu(5)) (MAR07916), EC 3.4.19.9
   10-formyl-THF-glu(5) + 4 H2O => 10-formyl-THF + 4 glutamate  (lysosome)
   Genes: GGH

50. gamma-glutamyl hydrolase (heptaglutamyl-folate(DHF)) (MAR08139), EC 3.4.19.9
   H2O + heptaglutamyl-folate(DHF) => glutamate + hexaglutamyl-folate(DHF)  (extracellular)
   Genes: GGH

51. gamma-glutamyl hydrolase (hexaglutamyl-folate(DHF)) (MAR08135), EC 3.4.19.9
   H2O + hexaglutamyl-folate(DHF) => glutamate + pentaglutamyl-folate(DHF)  (extracellular)
   Genes: GGH

52. gamma-glutamyl hydrolase (pentaglutamyl-folate(DHF)) (MAR08129), EC 3.4.19.9
   4 H2O + pentaglutamyl-folate(DHF) => dihydrofolate + 4 glutamate  (extracellular)
   Genes: GGH

53. gamma-glutamyl hydrolase (heptaglutamyl-folate(DHF)) (MAR08140), EC 3.4.19.9
   H2O + heptaglutamyl-folate(DHF) => glutamate + hexaglutamyl-folate(DHF)  (lysosome)
   Genes: GGH

54. gamma-glutamyl hydrolase (hexaglutamyl-folate(DHF)) (MAR08136), EC 3.4.19.9
   H2O + hexaglutamyl-folate(DHF) => glutamate + pentaglutamyl-folate(DHF)  (lysosome)
   Genes: GGH

55. gamma-glutamyl hydrolase (pentaglutamyl-folate(DHF)) (MAR08130), EC 3.4.19.9
   4 H2O + pentaglutamyl-folate(DHF) => dihydrofolate + 4 glutamate  (lysosome)
   Genes: GGH

56. gamma-glutamyl hydrolase (heptaglutamyl-folate(THF)) (MAR08141), EC 3.4.19.9
   H2O + heptaglutamyl-folate(THF) => glutamate + hexaglutamyl-folate(THF)  (extracellular)
   Genes: GGH

57. gamma-glutamyl hydrolase (hexaglutamyl-folate(THF)) (MAR08137), EC 3.4.19.9
   H2O + hexaglutamyl-folate(THF) => glutamate + pentaglutamyl-folate(THF)  (extracellular)
   Genes: GGH

58. tetrahydropteroyl-poly-gamma-glutamate gamma-glutamylhydrolase (MAR08132), EC 3.4.19.9
   4 H2O + pentaglutamyl-folate(THF) => 4 glutamate + THF  (extracellular)
   Genes: GGH

59. gamma-glutamyl hydrolase (heptaglutamyl-folate(THF)) (MAR08142), EC 3.4.19.9
   H2O + heptaglutamyl-folate(THF) => glutamate + hexaglutamyl-folate(THF)  (lysosome)
   Genes: GGH

60. gamma-glutamyl hydrolase (hexaglutamyl-folate(THF)) (MAR08138), EC 3.4.19.9
   H2O + hexaglutamyl-folate(THF) => glutamate + pentaglutamyl-folate(THF)  (lysosome)
   Genes: GGH

61. tetrahydropteroyl-poly-gamma-glutamate gamma-glutamylhydrolase (MAR08133), EC 3.4.19.9
   4 H2O + pentaglutamyl-folate(THF) => 4 glutamate + THF  (lysosome)
   Genes: GGH

62. 5-Formyltetrahydrofolate cyclo-ligase (ADP-forming) (MAR08143), EC 6.3.3.2
   5-formyl-THF + ATP => 5,10-methenyl-THF + ADP + Pi  (cytosol)
   Genes: MTHFS

63. formate:NAD+ oxidoreductase (MAR08758), EC 1.5.1.6
   formate + NAD+ => CO2 + NADH  (cytosol)
   Genes: ALDH1L2 or ALDH1L1

64. 5-Formyltetrahydrofolate:L-glutamate N-formiminotransferase (MAR09726), EC 2.1.2.5
   5-formyl-THF + glutamate => H+ + THF + N-formyl-L-glutamate  (cytosol)
   Genes: FTCD

Genes: QDPR, FTCD, DHFR2, DHFR, ALDH1L2, ALDH1L1, MTHFD1, MTHFD2, MTHFD1L, MTHFD2L, MTHFR, SHMT2, MTHFS, MOCS1, MOCS2, GPHN, FPGS, GGH